GCA_002959915.1 (dienerlab/2026_strain_course): 2,4,5-trichlorophenoxyacetate degradation
Organism: an organism or community that the file does not name
3 reactions and 1 gene.

- H+ + NADH + Maleylacetate -> NAD + 3-Oxoadipate in the cytosol. 3-oxoadipate:NAD+ oxidoreductase (EC 1.3.1.32), encoded by PPDE01000006_1_64.
- H+ + NADPH + Maleylacetate -> NADP + 3-Oxoadipate in the cytosol. 3-oxoadipate:NADP+ oxidoreductase (EC 1.3.1.32), encoded by PPDE01000006_1_64.
- H+ + NADH + 5-Methylmaleylacetate -> NAD + 2-Methyl-3-oxoadipate in the cytosol. maleylacetate reductase (EC 1.3.1.32), encoded by PPDE01000006_1_64.